AGORA2 Staphylococcus aureus A6224: Heme synthesis
Organism: Staphylococcus aureus A6224
10 reactions and 10 genes.

- L-Glutamate 1-semialdehyde <-> 5-Amino-4-oxopentanoate in the cytosol. glutamate-1-semialdehyde aminotransferase (EC 5.4.3.8), encoded by SAHG_RS06460 or SAHG_RS05820. MetaNetX MNXR2422.
- 2 5-Amino-4-oxopentanoate -> 2 Water + proton + Porphobilinogen in the cytosol. Porphobilinogen Synthase (EC 4.2.1.24), encoded by SAHG_RS06465. Rhea 24067; KEGG R00036; MetaNetX MNXR103095.
- Water + 4 Porphobilinogen -> Hydroxymethylbilane + 4 Ammonium in the cytosol. Hydroxymethylbilane Synthase (EC 2.5.1.61, 4.3.1.8), encoded by SAHG_RS06475. Rhea 13188; KEGG R00084; MetaNetX MNXR100658.
- Hydroxymethylbilane -> Water + Uroporphyrinogen III in the cytosol. Uroporphyrinogen-Iii Synthase (EC 4.2.1.75), encoded by SAHG_RS06470. KEGG R03165; MetaNetX MNXR105139.
- 4 proton + Uroporphyrinogen III -> 4 Carbon dioxide + Coproporphyrinogen III in the cytosol. Uroporphyrinogen Decarboxylase (Uroporphyrinogen Iii) (EC 4.1.1.37), encoded by SAHG_RS07545. KEGG R03197; MetaNetX MNXR105140.
- Coproporphyrinogen III + 2 proton + O2 -> 2 Carbon dioxide + 2 Water + Protoporphyrinogen IX in the cytosol. Coproporphyrinogen Oxidase (O2 Required) (EC 1.3.3.3), encoded by SAHG_RS10130. Rhea 18260; KEGG R03220; MetaNetX MNXR96880.
- 3 O2 + 2 Protoporphyrinogen IX -> 6 Water + 2 Protoporphyrin in the cytosol. protoporphyrin hydrolase (EC 1.3.3.4), encoded by SAHG_RS07555. MetaNetX MNXR69777.
- Fe2+ + Protoporphyrin -> 2 proton + Protoheme in the cytosol. Ferrochelatase, Cytosol, encoded by SAHG_RS07550. MetaNetX MNXR70157.
- Farnesyl diphosphate + Water + Protoheme -> Heme O + Diphosphate in the cytosol. Heme O synthase (EC 2.5.1.-), encoded by SAHG_RS15435. MetaNetX MNXR83103.
- UroporphyrinogenI + 4 proton -> 4 Carbon dioxide + Coproporphyrinogen I in the cytosol. uroporphyrinogen decarboxylase (uroporphyrinogen I) (EC 4.1.1.37), encoded by SAHG_RS07545. MetaNetX MNXR5289.